Oxidative Phosphorylation in an organism or community that the file does not name
Subsystem of iCyj826 (Fxe/biomodels), a genome-scale metabolic model of an organism or community that the file does not name. It holds 12 reactions and 31 genes.
The model file names no subsystems; reactions are grouped by the subsystem or pathway that their identifiers have in BiGG, VMH, KEGG or MetaCyc, so a group may be only a fragment of its pathway.

reaction | equation | compartment | EC | gene rule | PMID
NAD(P) transhydrogenase | NADH [cytosol] + NADP [cytosol] + 2 H+ [periplasm] => NAD [cytosol] + 2 H+ [cytosol] + NADPH [cytosol] | several | 1.6.1.1 | Cyan7822_2061 and Cyan7822_2063 | -
NADH dehydrogenase 2 (plastoquinone-8) (tilacoide) | NADH [cytosol] + H+ [cytosol] + Plastoquinone A [thylakoid Lumen] => NAD [cytosol] + Plastoquinol-9 [thylakoid Lumen] | several | 1.6.99.3 | Cyan7822_5870 or Cyan7822_2178 or Cyan7822_0200 or Cyan7822_1741 or Cyan7822_1479 | -
succinate dehydrogenase (tilacoild) | Succinate [cytosol] + Plastoquinone A [thylakoid Lumen] => Fumarate [cytosol] + Plastoquinol-9 [thylakoid Lumen] | several | 1.3.99.1 | (Cyan7822_1551) and (Cyan7822_3071) | -
NAD(P)H dehydrogenase (plastoquinone-8 & 3 protons) (tilacoide) | 4 H+ [cytosol] + NADPH [cytosol] + Plastoquinone A [thylakoid Lumen] => NADP [cytosol] + 3 H+ [thylakoid Lumen] + Plastoquinol-9 [thylakoid Lumen] | several | 1.6.5.2 | (Cyan7822_2521) and (Cyan7822_2522 or Cyan7822_5013) and (Cyan7822_2833 or Cyan7822_3508) and (Cyan7822_3581) and (Cyan7822_5014) and (Cyan7822_5015) | -
NAD(P)H dehydrogenase (plastoquinone-8 & 3 protons) (tilacoide) | NADH [cytosol] + 4 H+ [cytosol] + Plastoquinone A [thylakoid Lumen] => NAD [cytosol] + 3 H+ [thylakoid Lumen] + Plastoquinol-9 [thylakoid Lumen] | several | 1.6.5.2 | (Cyan7822_2521) and (Cyan7822_2522 or Cyan7822_5013) and (Cyan7822_2833 or Cyan7822_3508) and (Cyan7822_3581) and (Cyan7822_5014) and (Cyan7822_5015) | -
cytochrome c oxidase, synechocystis (2 protons) | 4 H+ [cytosol] + 2 Ferrocytochrome c6 [periplasm] + 0.5 O2 [periplasm] => 2 H+ [periplasm] + 2 Ferricytochrome c6 [periplasm] + H2O [periplasm] | several | 1.9.3.1 | Cyan7822_4711 and Cyan7822_4712 and Cyan7822_4713 and Cyan7822_2810 | -
cytochrome b6/f complex periplasm | 2 H+ [cytosol] + 2 Ferricytochrome c6 [periplasm] + Plastoquinol-9 [periplasm] => 4 H+ [periplasm] + 2 Ferrocytochrome c6 [periplasm] + Plastoquinone A [periplasm] | several | 1.10.9.1 | Cyan7822_0237 and Cyan7822_5195 and Cyan7822_0236 and Cyan7822_5196 and (Cyan7822_4125 or Cyan7822_2810)and Cyan7822_4744 and Cyan7822_0195 | -
NAD(P)H dehydrogenase (plastoquinone-8 & 3 protons) (periplasm) | 4 H+ [cytosol] + NADPH [cytosol] + Plastoquinone A [periplasm] => NADP [cytosol] + 3 H+ [periplasm] + Plastoquinol-9 [periplasm] | several | 1.6.5.2 | (Cyan7822_2521) and (Cyan7822_2522 or Cyan7822_5013) and (Cyan7822_2833 or Cyan7822_3508) and (Cyan7822_3581) and (Cyan7822_5014) and (Cyan7822_5015) | -
cytochrome oxidase bd (plastocianine-8: 2 protons) (periplasm) | 0.5 O2 + Plastoquinol-9 => H2O + Plastoquinone A | periplasm | - | Cyan7822_1641 and Cyan7822_1642 | -
NAD(P)H dehydrogenase (plastoquinone-8 & 3 protons) (periplasm) | NADH [cytosol] + 4 H+ [cytosol] + Plastoquinone A [periplasm] => NAD [cytosol] + 3 H+ [periplasm] + Plastoquinol-9 [periplasm] | several | 1.6.5.2 | (Cyan7822_2521) and (Cyan7822_2522 or Cyan7822_5013) and (Cyan7822_2833 or Cyan7822_3508) and (Cyan7822_3581) and (Cyan7822_5014) and (Cyan7822_5015) | -
cytochrome b6/f complex periplasm | 2 H+ [cytosol] + 2 Oxidized plastocyanin [periplasm] + Plastoquinol-9 [periplasm] => 4 H+ [periplasm] + 2 Reduced plastocyanin [periplasm] + Plastoquinone A [periplasm] | several | 1.10.9.1 | Cyan7822_0237 and Cyan7822_5195 and Cyan7822_0236 and Cyan7822_5196 and Cyan7822_1140 and Cyan7822_4744 and Cyan7822_0195 | -
cytochrome c oxidase, synechocystis (2 protons periplasm) | 4 H+ [cytosol] + 0.5 O2 [periplasm] + 2 Reduced plastocyanin [periplasm] => 2 H+ [periplasm] + H2O [periplasm] + 2 Oxidized plastocyanin [periplasm] | several | 1.9.3.1 | (Cyan7822_4711 and Cyan7822_4712 and Cyan7822_4713) and (Cyan7822_1140) | -

Genes: Cyan7822_2061, Cyan7822_2063, Cyan7822_4711, Cyan7822_4712, Cyan7822_4713, Cyan7822_2810, Cyan7822_1140, Cyan7822_5870, Cyan7822_2178, Cyan7822_0200, Cyan7822_1741, Cyan7822_1479, Cyan7822_1551, Cyan7822_3071, Cyan7822_2521, Cyan7822_2522, Cyan7822_5013, Cyan7822_2833, Cyan7822_3508, Cyan7822_3581, Cyan7822_5014, Cyan7822_5015, Cyan7822_1641, Cyan7822_1642, Cyan7822_0237, Cyan7822_5195, Cyan7822_0236, Cyan7822_5196, Cyan7822_4125, Cyan7822_4744, Cyan7822_0195